One subsystem of target_model_Cluster30_nrps (kaist-sbml/gem), a genome-scale metabolic model of an organism or community that the file does not name: 3 reactions and 1 gene.

reaction | equation | compartment | EC | gene rule | PMID
prephytoene diphosphate:geranylgeranyl-diphosphate geranylgeranyltransferase | all-trans-Phytoene + Diphosphate ⇌ Prephytoene | cytoplasm | - | SAP1_RS05640 | -
geranylgeranyl-diphosphate:geranylgeranyl-diphosphate geranylgeranyltransferase | Prephytoene + Diphosphate ⇌ 2 Geranylgeranyl diphosphate | cytoplasm | - | SAP1_RS05640 | -
prephytoene diphosphate:geranylgeranyl-diphosphate geranylgeranyltransferase | Diphosphate + 15-cis-Phytoene ⇌ Prephytoene | cytoplasm | - | SAP1_RS05640 | -

Subsystem: Carotenoid biosynthesis